A KEGG organism pathway
Organism: Ehrlichia chaffeensis Saint Vincent (Prokaryotes > Bacteria > Alphaproteobacteria > Ehrlichia)
Derived from the reference map by orthology, which does not show that the pathway is active here.

## Reaction sequence 1
(1) Pimeloyl-[acyl-carrier protein] => 8-Amino-7-oxononanoate. Pimeloyl-[acyl-carrier protein] + L-Alanine <=> 8-Amino-7-oxononanoate + Acyl-carrier protein + CO2 (R10124, EC 2.3.1.47). Catalysed by 8-amino-7-oxononanoate synthase: ECHSTV_0206.
(2) New starting compound: Pimeloyl-CoA => 8-Amino-7-oxononanoate. Pimeloyl-CoA + L-Alanine <=> 8-Amino-7-oxononanoate + CoA + CO2 (R03210, EC 2.3.1.47). Catalysed by 8-amino-7-oxononanoate synthase: ECHSTV_0206.
(3) 8-Amino-7-oxononanoate => 7,8-Diaminononanoate. S-Adenosyl-L-methionine + 8-Amino-7-oxononanoate <=> S-Adenosyl-4-methylthio-2-oxobutanoate + 7,8-Diaminononanoate (R03231, EC 2.6.1.62). Catalysed by adenosylmethionine---8-amino-7-oxononanoate aminotransferase: bioA (ECHSTV_0455).
(4) 7,8-Diaminononanoate => Dethiobiotin. ATP + 7,8-Diaminononanoate + CO2 <=> ADP + Orthophosphate + Dethiobiotin (R03182, EC 6.3.3.3). Catalysed by dethiobiotin synthetase: bioD (ECHSTV_0071).
(5) Dethiobiotin => Biotin. Dethiobiotin + Sulfur donor + 2 S-Adenosyl-L-methionine + 2 e- + 2 H+ <=> Biotin + 2 L-Methionine + 2 5'-Deoxyadenosine (R01078, EC 2.8.1.6). Catalysed by biotin synthase: bioB (ECHSTV_0746).

## Reaction sequence 2 (genes listed for only part of it)
(1) Malonyl-[acyl-carrier protein] => Malonyl-[acp] methyl ester. S-Adenosyl-L-methionine + Malonyl-[acyl-carrier protein] <=> S-Adenosyl-L-homocysteine + Malonyl-[acp] methyl ester (R09543, EC 2.1.1.197). Catalysed by malonyl-CoA O-methyltransferase: ECHSTV_1024.
(2) Malonyl-[acp] methyl ester => 3-Ketoglutaryl-[acp] methyl ester. Malonyl-[acp] methyl ester + Malonyl-[acyl-carrier protein] <=> 3-Ketoglutaryl-[acp] methyl ester + CO2 + Acyl-carrier protein (R10115, EC 2.3.1.179). Catalysed by 3-oxoacyl-[acyl-carrier-protein] synthase II: fabF (ECHSTV_0262).
(3) 3-Ketoglutaryl-[acp] methyl ester => 3-Hydroxyglutaryl-[acp] methyl ester. 3-Ketoglutaryl-[acp] methyl ester + NADPH + H+ <=> 3-Hydroxyglutaryl-[acp] methyl ester + NADP+ (R10116, EC 1.1.1.100). Catalysed by 3-oxoacyl-[acyl-carrier protein] reductase: fabG (ECHSTV_0451).
(4) 3-Hydroxyglutaryl-[acp] methyl ester => Enoylglutaryl-[acp] methyl ester. 3-Hydroxyglutaryl-[acp] methyl ester <=> Enoylglutaryl-[acp] methyl ester + H2O (R10117, EC 4.2.1.59). Catalysed by 3-hydroxyacyl-[acyl-carrier-protein] dehydratase: fabZ (ECHSTV_0101).
(5) Enoylglutaryl-[acp] methyl ester => Glutaryl-[acp] methyl ester. Enoylglutaryl-[acp] methyl ester + NADPH + H+ <=> Glutaryl-[acp] methyl ester + NADP+ (R10118, EC 1.3.1.10). Catalysed by enoyl-[acyl-carrier protein] reductase I: fabI (ECHSTV_0321).
(6) Glutaryl-[acp] methyl ester => 3-Ketopimeloyl-[acp] methyl ester. Glutaryl-[acp] methyl ester + Malonyl-[acyl-carrier protein] <=> 3-Ketopimeloyl-[acp] methyl ester + CO2 + Acyl-carrier protein (R10119, EC 2.3.1.179). Catalysed by 3-oxoacyl-[acyl-carrier-protein] synthase II: fabF.
(7) 3-Ketopimeloyl-[acp] methyl ester => 3-Hydroxypimeloyl-[acp] methyl ester. 3-Ketopimeloyl-[acp] methyl ester + NADPH + H+ <=> 3-Hydroxypimeloyl-[acp] methyl ester + NADP+ (R10120, EC 1.1.1.100). Catalysed by 3-oxoacyl-[acyl-carrier protein] reductase: fabG.
(8) 3-Hydroxypimeloyl-[acp] methyl ester => Enoylpimeloyl-[acp] methyl ester. 3-Hydroxypimeloyl-[acp] methyl ester <=> Enoylpimeloyl-[acp] methyl ester + H2O (R10121, EC 4.2.1.59). Catalysed by 3-hydroxyacyl-[acyl-carrier-protein] dehydratase: fabZ.
(9) Enoylpimeloyl-[acp] methyl ester => Pimeloyl-[acyl-carrier protein] methyl ester. Enoylpimeloyl-[acp] methyl ester + NADPH + H+ <=> Pimeloyl-[acyl-carrier protein] methyl ester + NADP+ (R10122, EC 1.3.1.10). Catalysed by enoyl-[acyl-carrier protein] reductase I: fabI.
(10) Pimeloyl-[acyl-carrier protein] methyl ester => Pimeloyl-[acyl-carrier protein]. Reaction R09725. No gene is listed for this step.

## Further reactions
  8-Amino-7-(carboxyamino)nonanoate => Dethiobiotin. 8-Amino-7-(carboxyamino)nonanoate + ATP <=> Dethiobiotin + ADP + Orthophosphate (R12934, EC 6.3.3.3). Catalysed by dethiobiotin synthetase: bioD.
  Biotin => Biotinyl-5'-AMP. ATP + Biotin <=> Diphosphate + Biotinyl-5'-AMP (R01074, EC 6.3.4.15). Catalysed by BirA family transcriptional regulator, biotin operon repressor / biotin---[acetyl-CoA-carboxylase] ligase: ECHSTV_0289.
  Biotinyl-5'-AMP => Holo-[carboxylase]. Biotinyl-5'-AMP + Apo-[carboxylase] <=> AMP + Holo-[carboxylase] (R05145, EC 6.3.4.15). Catalysed by BirA family transcriptional regulator, biotin operon repressor / biotin---[acetyl-CoA-carboxylase] ligase: ECHSTV_0289.

Name of this pathway: Biotin metabolism - Ehrlichia chaffeensis Saint Vincent
KEGG pathway echv00780
Class: Metabolism > Metabolism of cofactors and vitamins

## Modules complete in this genome
  Biotin biosynthesis, pimeloyl-ACP/CoA => biotin (M00123)
